A KEGG organism pathway
Organism: Mycobacterium tuberculosis CCDC5079 (Prokaryotes > Bacteria > Actinomycetota > Mycobacterium)
The steps and any description are KEGG's general ones. This genome's genes are matched to them by orthology.

Reactions
Daidzin => Daidzein. Daidzin + H2O <=> Daidzein + beta-D-Glucose (R13051, EC 3.2.1.21). Catalysed by beta-glucosidase: CCDC5079_0172.
Genistin => Genistein. Genistin + H2O <=> Genistein + beta-D-Glucose (R13052, EC 3.2.1.21). Catalysed by beta-glucosidase: CCDC5079_0172.
Isoquercitrin => Quercetin. Isoquercitrin + H2O <=> Quercetin + beta-D-Glucose (R13065, EC 3.2.1.21). Catalysed by beta-glucosidase: CCDC5079_0172.
Naringenin 7-O-beta-D-glucoside => Naringenin. Naringenin 7-O-beta-D-glucoside + H2O <=> Naringenin + beta-D-Glucose (R13081, EC 3.2.1.21). Catalysed by beta-glucosidase: CCDC5079_0172.

This pathway is Degradation of flavonoids - Mycobacterium tuberculosis CCDC5079.
KEGG pathway mte00946
Class: Metabolism > Biosynthesis of other secondary metabolites
